A KEGG organism pathway
Organism: Neomoorella humiferrea (Prokaryotes > Bacteria > Clostridia > Neomoorella)
The steps and any description are KEGG's general ones. This genome's genes are matched to them by orthology.
Only part of this genome's gene assignments is listed here.

## Reaction sequence 1
1. Pyruvate => (S)-2-Acetolactate. (S)-2-Acetolactate + CO2 <=> 2 Pyruvate (R00226, EC 2.2.1.6). Catalysed by acetolactate synthase I/II/III large subunit: ilvB_1 (MHLNE_23090), ilvB_2 (MHLNE_23110); acetolactate synthase I/III small subunit: ilvH (MHLNE_23100).
2. (S)-2-Acetolactate <=> 3-Hydroxy-3-methyl-2-oxobutanoic acid (R05071, EC 1.1.1.86). Catalysed by ketol-acid reductoisomerase: ilvC (MHLNE_14220).
3. 3-Hydroxy-3-methyl-2-oxobutanoic acid => (R)-2,3-Dihydroxy-3-methylbutanoate. (R)-2,3-Dihydroxy-3-methylbutanoate + NADP+ <=> 3-Hydroxy-3-methyl-2-oxobutanoic acid + NADPH + H+ (R04440, EC 1.1.1.86). Catalysed by ketol-acid reductoisomerase: ilvC.
- Alternative to steps 2-3: (S)-2-Acetolactate => (R)-2,3-Dihydroxy-3-methylbutanoate. (R)-2,3-Dihydroxy-3-methylbutanoate + NADP+ <=> (S)-2-Acetolactate + NADPH + H+ (R04439, EC 1.1.1.86). Catalysed by ketol-acid reductoisomerase: ilvC.
4. (R)-2,3-Dihydroxy-3-methylbutanoate => 3-Methyl-2-oxobutanoic acid. (R)-2,3-Dihydroxy-3-methylbutanoate <=> 3-Methyl-2-oxobutanoic acid + H2O (R04441, EC 4.2.1.9). Catalysed by dihydroxy-acid dehydratase: ilvD (MHLNE_23120).
5. 3-Methyl-2-oxobutanoic acid <=> L-Valine. L-Valine + 2-Oxoglutarate <=> 3-Methyl-2-oxobutanoic acid + L-Glutamate (R01214, EC 2.6.1.42). Catalysed by branched-chain amino acid aminotransferase: ilvE (MHLNE_23130).
6. New starting compound: 2-Oxobutanoate => (S)-2-Aceto-2-hydroxybutanoate. Pyruvate + 2-Oxobutanoate <=> (S)-2-Aceto-2-hydroxybutanoate + CO2 (R08648, EC 2.2.1.6). Catalysed by acetolactate synthase I/II/III large subunit: ilvB_1, ilvB_2; acetolactate synthase I/III small subunit: ilvH.
7. (S)-2-Aceto-2-hydroxybutanoate <=> (R)-3-Hydroxy-3-methyl-2-oxopentanoate (R05069, EC 1.1.1.86). Catalysed by ketol-acid reductoisomerase: ilvC.
8. (R)-3-Hydroxy-3-methyl-2-oxopentanoate => (R)-2,3-Dihydroxy-3-methylpentanoate. (R)-2,3-Dihydroxy-3-methylpentanoate + NADP+ <=> (R)-3-Hydroxy-3-methyl-2-oxopentanoate + NADPH + H+ (R05068, EC 1.1.1.86). Catalysed by ketol-acid reductoisomerase: ilvC.
9. (R)-2,3-Dihydroxy-3-methylpentanoate => (S)-3-Methyl-2-oxopentanoic acid. (R)-2,3-Dihydroxy-3-methylpentanoate <=> (S)-3-Methyl-2-oxopentanoic acid + H2O (R05070, EC 4.2.1.9). Catalysed by dihydroxy-acid dehydratase: ilvD.
10. (S)-3-Methyl-2-oxopentanoic acid <=> L-Isoleucine. L-Isoleucine + 2-Oxoglutarate <=> (S)-3-Methyl-2-oxopentanoic acid + L-Glutamate (R02199, EC 2.6.1.42). Catalysed by branched-chain amino acid aminotransferase: ilvE.

## Reaction sequence 2
1. 3-Methyl-2-oxobutanoic acid + Acetyl-CoA => alpha-Isopropylmalate. alpha-Isopropylmalate + CoA <=> Acetyl-CoA + 3-Methyl-2-oxobutanoic acid + H2O (R01213, EC 2.3.3.13). Catalysed by 2-isopropylmalate synthase: cimA (MHLNE_23040), leuA_1 (MHLNE_23080).
2. alpha-Isopropylmalate => (2R,3S)-3-Isopropylmalate. alpha-Isopropylmalate <=> 2-Isopropylmaleate + H2O (R03968, EC 4.2.1.33). Catalysed by 3-isopropylmalate/(R)-2-methylmalate dehydratase large subunit: dmdA_1 (MHLNE_21430), dmdA_2 (MHLNE_23070); 3-isopropylmalate/(R)-2-methylmalate dehydratase small subunit: dmdB_1 (MHLNE_21420), dmdB_2 (MHLNE_23060). Then: (2R,3S)-3-Isopropylmalate <=> 2-Isopropylmaleate + H2O (R04001, EC 4.2.1.33). Catalysed by 3-isopropylmalate/(R)-2-methylmalate dehydratase large subunit: dmdA_1, dmdA_2; 3-isopropylmalate/(R)-2-methylmalate dehydratase small subunit: dmdB_1, dmdB_2.
3. (2R,3S)-3-Isopropylmalate => 4-Methyl-2-oxopentanoate. (2R,3S)-3-Isopropylmalate + NAD+ <=> (2S)-2-Isopropyl-3-oxosuccinate + NADH + H+ (R04426, EC 1.1.1.85). Catalysed by 3-isopropylmalate dehydrogenase: leuB (MHLNE_23050). Then: 4-Methyl-2-oxopentanoate + CO2 <=> (2S)-2-Isopropyl-3-oxosuccinate (R01652). Non-enzymatic.

## Reaction sequence 3 (genes listed for only part of it)
1. L-Glutamate => N-Acetyl-L-glutamate. Reaction R00259.
2. N-Acetyl-L-glutamate => N-Acetyl-L-glutamate 5-phosphate. ATP + N-Acetyl-L-glutamate <=> ADP + N-Acetyl-L-glutamate 5-phosphate (R02649, EC 2.7.2.8). Catalysed by acetylglutamate kinase: argB (MHLNE_23600).
3. N-Acetyl-L-glutamate 5-phosphate => N-Acetyl-L-glutamate 5-semialdehyde. N-Acetyl-L-glutamate 5-semialdehyde + Orthophosphate + NADP+ <=> N-Acetyl-L-glutamate 5-phosphate + NADPH + H+ (R03443, EC 1.2.1.38). Catalysed by N-acetyl-gamma-glutamyl-phosphate reductase: argC (MHLNE_23620).
4. N-Acetyl-L-glutamate 5-semialdehyde => N-Acetylornithine. N-Acetylornithine + 2-Oxoglutarate <=> N-Acetyl-L-glutamate 5-semialdehyde + L-Glutamate (R02283, EC 2.6.1.11). Catalysed by acetylornithine/N-succinyldiaminopimelate aminotransferase: argD (MHLNE_23590).
5. N-Acetylornithine => L-Ornithine. Reaction R00669 or R02282.

## Reaction sequence 4 (genes listed for only part of it)
1. Pyruvate + Thiamin diphosphate => 2-(alpha-Hydroxyethyl)thiamine diphosphate. Pyruvate + Thiamin diphosphate <=> 2-(alpha-Hydroxyethyl)thiamine diphosphate + CO2 (R00014, EC 2.2.1.6). Catalysed by acetolactate synthase I/II/III large subunit: ilvB_1, ilvB_2; acetolactate synthase I/III small subunit: ilvH.
2. 2-(alpha-Hydroxyethyl)thiamine diphosphate + Enzyme N6-(lipoyl)lysine => [Dihydrolipoyllysine-residue acetyltransferase] S-acetyldihydrolipoyllysine + Thiamin diphosphate. Reaction R03270.
3. [Dihydrolipoyllysine-residue acetyltransferase] S-acetyldihydrolipoyllysine => Acetyl-CoA + Enzyme N6-(dihydrolipoyl)lysine. Reaction R02569.
- Alternative to steps 1-3: Pyruvate => Acetyl-CoA. Pyruvate + CoA + NAD+ <=> Acetyl-CoA + CO2 + NADH + H+ (R00209, EC 1.2.1.104). Catalysed by dihydrolipoyl dehydrogenase: lpd (MHLNE_17830). Alternatively: 2 Reduced ferredoxin + Acetyl-CoA + CO2 + 2 H+ <=> 2 Oxidized ferredoxin + Pyruvate + CoA (R01196, EC 1.2.7.1, 1.2.7.11). Catalysed by pyruvate ferredoxin oxidoreductase alpha subunit: porA_1 (MHLNE_19710), porA_2 (MHLNE_24000); pyruvate ferredoxin oxidoreductase gamma subunit: padE (MHLNE_19730); 2-oxoglutarate/2-oxoacid ferredoxin oxidoreductase subunit alpha: korA_1 (MHLNE_00350); 2-oxoglutarate/2-oxoacid ferredoxin oxidoreductase subunit beta: korB (MHLNE_00360); pyruvate-ferredoxin/flavodoxin oxidoreductase: MHLNE_00790. Alternatively: Pyruvate + CoA + Oxidized flavodoxin <=> Acetyl-CoA + CO2 + Reduced flavodoxin (R10866, EC 1.2.8.1). Catalysed by pyruvate-ferredoxin/flavodoxin oxidoreductase: MHLNE_00790.
4. Enzyme N6-(dihydrolipoyl)lysine => Enzyme N6-(lipoyl)lysine. Enzyme N6-(dihydrolipoyl)lysine + NAD+ <=> Enzyme N6-(lipoyl)lysine + NADH + H+ (R07618, EC 1.8.1.4). Catalysed by dihydrolipoyl dehydrogenase: lpd.

## Reaction sequence 5 (genes listed for only part of it)
1. Oxaloacetate + Acetyl-CoA => Citrate. Citrate + CoA <=> Acetyl-CoA + H2O + Oxaloacetate (R00351, EC 2.3.3.5). Catalysed by 2-methylcitrate synthase: prpC1 (MHLNE_03690).
2. Citrate => Isocitrate. Reaction R01325 then R01900 or R01324.
3. Isocitrate => 2-Oxoglutarate. Isocitrate + NAD+ <=> 2-Oxoglutarate + CO2 + NADH + H+ (R00709, EC 1.1.1.41). Catalysed by isocitrate dehydrogenase (NAD+): icd (MHLNE_10100).

## Reaction sequence 6 (genes listed for only part of it)
1. Pyruvate => (R)-2-Methylmalate. Reaction R07399.
2. (R)-2-Methylmalate => 2-Methylmaleate. (R)-2-Methylmalate <=> 2-Methylmaleate + H2O (R03896, EC 4.2.1.35). Catalysed by 3-isopropylmalate/(R)-2-methylmalate dehydratase large subunit: dmdA_1, dmdA_2; 3-isopropylmalate/(R)-2-methylmalate dehydratase small subunit: dmdB_1, dmdB_2.
3. 2-Methylmaleate => D-erythro-3-Methylmalate. 2-Methylmaleate + H2O <=> D-erythro-3-Methylmalate (R03898, EC 4.2.1.35). Catalysed by 3-isopropylmalate/(R)-2-methylmalate dehydratase large subunit: dmdA_1, dmdA_2; 3-isopropylmalate/(R)-2-methylmalate dehydratase small subunit: dmdB_1, dmdB_2.
4. D-erythro-3-Methylmalate => 2-Oxobutanoate. 2-Oxobutanoate + CO2 + NADH + H+ <=> D-erythro-3-Methylmalate + NAD+ (R00994, EC 1.1.1.85). Catalysed by 3-isopropylmalate dehydrogenase: leuB.

## Further reactions
- L-Aspartate => 4-Phospho-L-aspartate. ATP + L-Aspartate <=> ADP + 4-Phospho-L-aspartate (R00480, EC 2.7.2.4). Catalysed by aspartate kinase: ask (MHLNE_10940).
- 4-Phospho-L-aspartate => L-Aspartate 4-semialdehyde. L-Aspartate 4-semialdehyde + Orthophosphate + NADP+ <=> 4-Phospho-L-aspartate + NADPH + H+ (R02291, EC 1.2.1.11). Catalysed by aspartate-semialdehyde dehydrogenase: asd (MHLNE_10930).
- Links 2-Oxoglutarate + L-Phenylalanine and L-Glutamate + Phenylpyruvate. L-Phenylalanine + 2-Oxoglutarate <=> Phenylpyruvate + L-Glutamate (R00694, EC 2.6.1.1). Catalysed by aspartate aminotransferase: MHLNE_14880.
- Links 2-Oxoglutarate + L-Tyrosine and L-Glutamate + 3-(4-Hydroxyphenyl)pyruvate. L-Tyrosine + 2-Oxoglutarate <=> 3-(4-Hydroxyphenyl)pyruvate + L-Glutamate (R00734, EC 2.6.1.1). Catalysed by aspartate aminotransferase: MHLNE_14880.
- 2-Oxoglutarate => Succinyl-CoA. 2 Reduced ferredoxin + Succinyl-CoA + CO2 + 2 H+ <=> 2 Oxidized ferredoxin + 2-Oxoglutarate + CoA (R01197, EC 1.2.7.11, 1.2.7.3). Catalysed by 2-oxoglutarate/2-oxoacid ferredoxin oxidoreductase subunit alpha: korA_1; 2-oxoglutarate/2-oxoacid ferredoxin oxidoreductase subunit beta: korB; 2-oxoglutarate ferredoxin oxidoreductase subunit delta: rsxB_1 (MHLNE_00380).
- 2-Oxoglutarate => Succinyl-CoA. 2-Oxoglutarate + CoA + NAD+ <=> Succinyl-CoA + CO2 + NADH + H+ (R08549, EC 1.2.1.105). Catalysed by dihydrolipoyl dehydrogenase: lpd.
- 2-Oxoadipate => Glutaryl-CoA. 2-Oxoadipate + CoA + NAD+ <=> Glutaryl-CoA + CO2 + NADH + H+ (R01933, EC 1.2.1.-). Catalysed by dihydrolipoyl dehydrogenase: lpd.
- 3-Methyl-2-oxobutanoic acid => 2-Methylpropanoyl-CoA. 3-Methyl-2-oxobutanoic acid + CoA + NAD+ <=> 2-Methylpropanoyl-CoA + CO2 + NADH + H+ (R01210, EC 1.2.1.25). Catalysed by dihydrolipoyl dehydrogenase: lpd.
- 2-Oxobutanoate => Propanoyl-CoA. 2 Oxidized ferredoxin + 2-Oxobutanoate + CoA <=> 2 Reduced ferredoxin + Propanoyl-CoA + CO2 + 2 H+ (R01199, EC 1.2.7.1). Catalysed by pyruvate ferredoxin oxidoreductase alpha subunit: porA_1, porA_2; pyruvate ferredoxin oxidoreductase gamma subunit: padE.
- 2-Oxobutanoate <=> (S)-2-Aminobutanoate. (S)-2-Aminobutanoate + 2-Oxoglutarate <=> 2-Oxobutanoate + L-Glutamate (R10991, EC 2.6.1.42). Catalysed by branched-chain amino acid aminotransferase: ilvE.
- (S)-3-Methyl-2-oxopentanoic acid => (S)-2-Methylbutanoyl-CoA. (S)-3-Methyl-2-oxopentanoic acid + CoA + NAD+ <=> (S)-2-Methylbutanoyl-CoA + CO2 + NADH + H+ (R03171, EC 1.2.1.25). Catalysed by dihydrolipoyl dehydrogenase: lpd.
- Oxaloacetate <=> L-Aspartate. L-Aspartate + 2-Oxoglutarate <=> Oxaloacetate + L-Glutamate (R00355, EC 2.6.1.1). Catalysed by aspartate aminotransferase: MHLNE_14880.
- alpha-Isopropylmalate => (2R,3S)-3-Isopropylmalate. (2R,3S)-3-Isopropylmalate <=> alpha-Isopropylmalate (R10170, EC 4.2.1.33). Catalysed by 3-isopropylmalate/(R)-2-methylmalate dehydratase large subunit: dmdA_1, dmdA_2; 3-isopropylmalate/(R)-2-methylmalate dehydratase small subunit: dmdB_1, dmdB_2.
- (2R,3S)-3-Isopropylmalate => 4-Methyl-2-oxopentanoate. (2R,3S)-3-Isopropylmalate + NAD+ <=> 4-Methyl-2-oxopentanoate + CO2 + NADH + H+ (R10052, EC 1.1.1.85). Catalysed by 3-isopropylmalate dehydrogenase: leuB.
- 4-Methyl-2-oxopentanoate <=> L-Leucine. L-Leucine + 2-Oxoglutarate <=> 4-Methyl-2-oxopentanoate + L-Glutamate (R01090, EC 2.6.1.42). Catalysed by branched-chain amino acid aminotransferase: ilvE.
- 4-Methyl-2-oxopentanoate => 3-Methylbutanoyl-CoA. 4-Methyl-2-oxopentanoate + CoA + NAD+ <=> 3-Methylbutanoyl-CoA + CO2 + NADH + H+ (R01651, EC 1.2.1.25). Catalysed by dihydrolipoyl dehydrogenase: lpd.
- 2-(2'-Methylthio)ethylmalic acid <=> 3-(2'-Methylthio)ethylmalic acid (R08620, EC 4.2.1.170). Catalysed by 3-isopropylmalate/(R)-2-methylmalate dehydratase large subunit: dmdA_1, dmdA_2.
- Links 2-Oxo-5-methylthiopentanoic acid and Homomethionine. 2-Oxo-5-methylthiopentanoic acid + L-Amino acid <=> Homomethionine + 2-Oxo acid (R08622, EC 2.6.1.-). Catalysed by branched-chain amino acid aminotransferase: ilvE.
- 2-(3'-Methylthio)propylmalic acid <=> 3-(3'-Methylthio)propylmalic acid (R08624, EC 4.2.1.170). Catalysed by 3-isopropylmalate/(R)-2-methylmalate dehydratase large subunit: dmdA_1, dmdA_2.
- Links 2-Oxo-6-methylthiohexanoic acid and Dihomomethionine. 2-Oxo-6-methylthiohexanoic acid + L-Amino acid <=> Dihomomethionine + 2-Oxo acid (R08626, EC 2.6.1.-). Catalysed by branched-chain amino acid aminotransferase: ilvE.
- 2-(4'-Methylthio)butylmalic acid <=> 3-(4'-Methylthio)butylmalic acid (R08628, EC 4.2.1.170). Catalysed by 3-isopropylmalate/(R)-2-methylmalate dehydratase large subunit: dmdA_1, dmdA_2.
- 2-(5'-Methylthio)pentylmalic acid <=> 3-(5'-Methylthio)pentylmalic acid (R08634, EC 4.2.1.170). Catalysed by 3-isopropylmalate/(R)-2-methylmalate dehydratase large subunit: dmdA_1, dmdA_2.
- 2-(6'-Methylthio)hexylmalic acid <=> 3-(6'-Methylthio)hexylmalic acid (R08641, EC 4.2.1.170). Catalysed by 3-isopropylmalate/(R)-2-methylmalate dehydratase large subunit: dmdA_1, dmdA_2.
- 2-(7'-Methylthio)heptylmalic acid <=> 3-(7'-Methylthio)heptylmalic acid (R08645, EC 4.2.1.170). Catalysed by 3-isopropylmalate/(R)-2-methylmalate dehydratase large subunit: dmdA_1, dmdA_2.

The pathway described above: 2-Oxocarboxylic acid metabolism - Neomoorella humiferrea
KEGG pathway mhui01210
Class: Pathway map

2-Oxocarboxylic acids, also called 2-oxo acids and alpha-keto acids, are the most elementary set of metabolites that includes pyruvate (2-oxopropanoate), 2-oxobutanoate, oxaloacetate (2-oxosuccinate) and 2-oxoglutarate. This diagram illustrates the architecture of chain extension and modification reaction modules for 2-oxocarboxylic acids. The chain extension module RM001 is a tricarboxylic pathway where acetyl-CoA derived carbon is used to extend the chain length by one. The chain modification modules RM002 (including RM032) and RM033, together with a reductive amination step (RC00006 or RC00036), generate basic and branched-chain amino acids, respectively. The modification module RM030 is used in the biosynthesis of glucosinolates, a class of plant secondary metabolites, for conversion to oxime followed by addition of thio-glucose moiety. Furthermore, the chain extension from 2-oxoadipate to 2-oxosuberate is followed by coenzyme B biosynthesis in methonogenic archaea.

## Modules complete in this genome
- Valine/isoleucine biosynthesis, pyruvate => valine / 2-oxobutanoate => isoleucine (M00019)
- Ornithine biosynthesis, glutamate => ornithine (M00028)
- Citrate cycle, first carbon oxidation, oxaloacetate => 2-oxoglutarate (M00010)
- Leucine biosynthesis, 2-oxoisovalerate => 2-oxoisocaproate (M00432)
- Pyruvate oxidation, pyruvate => acetyl-CoA (M00307)
